De Novo Triacylglycerol Biosynthesis TG(10:0/i-13:0/i-15:0) (SMP0101546, PW102586)

Organism: Mus musculus
Category: Metabolic

Summary
A triglyceride (TG, triacylglycerol, TAG, or triacylglyceride) is an ester derived from glycerol and three fatty acids. Triglycerides are the main constituents of body fat in humans and other animals, as well as vegetable fat. They are also present in the blood to enable the bidirectional transference of adipose fat and blood glucose from the liver, and are a major component of human skin oils (Wikipedia). De novo biosynthesis of triglycerides is also known as the phosphatidic acid pathway, and it is mainly associated with the liver and adipose tissue. All membrane-localized enzymes are coloured dark green in the image. First, dihydroxyacetone phosphate (or glycerone phosphate) from glycolysis is used by the cytosolic enzyme glycerol-3-phosphate dehydrogenase [NAD(+)] to synthesize sn-glycerol 3-phosphate. Second, the mitochondrial outer membrane enzyme glycerol-3-phosphate acyltransferase esterifies an acyl-group to the sn-1 position of sn-glycerol 3-phosphate to form 1-acyl-sn-glycerol 3-phosphate (lysophosphatidic acid or LPA). The next three steps are localized to the endoplasmic reticulum membrane. The enzyme 1-acyl-sn-glycerol-3-phosphate acyltransferase converts LPA into phosphatidic acid (1,2-diacyl-sn-glycerol 3-phosphate) by esterifying an acyl-group to the sn-2 position of the glycerol backbone. Next, magnesium-dependent phosphatidate phosphatase catalyzes the conversion of phosphatidic acid into diacylglycerol. Last, the enzyme diacylglycerol O-acyltransferase synthesizes triacylglycerol from diacylglycerol and a fatty acyl-CoA.

Reactions
1. NADH + Dihydroxyacetone phosphate + Hydrogen Ion => NAD + Glycerol 3-phosphate; catalysed by Glycerol-3-phosphate dehydrogenase [NAD(+)], cytoplasmic (Gpd1)
2. Decanoyl-CoA + Glycerol 3-phosphate => Coenzyme A + LPA(10:0/0:0); catalysed by Glycerol-3-phosphate acyltransferase 1, mitochondrial (Gpam)
3. Transport: LPA(10:0/0:0) [Mitochondrial Outer Membrane] => LPA(10:0/0:0) [Endoplasmic Reticulum Membrane]
4. LPA(10:0/0:0) + Isotridecanoyl-CoA => Coenzyme A + PA(10:0/i-13:0); catalysed by 1-acyl-sn-glycerol-3-phosphate acyltransferase beta (Agpat2)
5. Water + PA(10:0/i-13:0) => DG(10:0/i-13:0/0:0) + Phosphate; catalysed by Phosphatidate phosphatase LPIN1 (Lpin1)
6. DG(10:0/i-13:0/0:0) + Isopentadecanoyl-CoA => Coenzyme A + TG(10:0/i-13:0/i-15:0); catalysed by Diacylglycerol O-acyltransferase 1 (Dgat1)

Linked pathways
Glycolysis via Dihydroxyacetone phosphate

Proteins
Diacylglycerol O-acyltransferase 1 (Dgat1, Q9Z2A7); Glycerol-3-phosphate acyltransferase 1, mitochondrial (Gpam, Q61586); Phosphatidate phosphatase LPIN1 (Lpin1, Q91ZP3); 1-acyl-sn-glycerol-3-phosphate acyltransferase beta (Agpat2, Q8K3K7); Glycerol-3-phosphate dehydrogenase [NAD(+)], cytoplasmic (Gpd1, P13707)

Metabolites
Coenzyme A; DG(10:0/i-13:0/0:0); Decanoyl-CoA; Dihydroxyacetone phosphate; Glycerol 3-phosphate; Hydrogen Ion; Isopentadecanoyl-CoA; Isotridecanoyl-CoA; LPA(10:0/0:0); NAD; NADH; PA(10:0/i-13:0); Phosphate; TG(10:0/i-13:0/i-15:0); Water